Recon2.2_FBC_trimmed_final (PhysiCelldFBA/dfba_sbml_models): Keratan sulfate degradation
Organism: an organism or community that the file does not name
74 reactions and 10 genes.
The model file names no subsystems; reactions are grouped by the subsystem or pathway that their identifiers have in BiGG, VMH, KEGG or MetaCyc, so a group may be only a fragment of its pathway.

reaction | equation | compartment | EC | gene rule | PMID
FUCASE2ly: alpha-fucosidase, lysosomal | H2O + keratan sulfate I → L-fucose + keratan sulfate I, degradation product 1 | lysosome | - | HGNC_4006 | -
GASNASE3ly: glycosylasparaginase, lysosomal | H2O + keratan sulfate I, degradation product 1 → protein-linked asparagine residue (N-glycosylation site) + keratan sulfate I, degradation product 2 | lysosome | - | HGNC_318 | -
ENGASE3ly: endo-beta-N-acetylglucosaminidase, lysosomal | H2O + keratan sulfate I, degradation product 2 → aldehydo-N-acetyl-D-glucosamine + keratan sulfate I, degradation product 3 | lysosome | - | - | -
SIAASE2ly: sialidase, lysosomal | H2O + keratan sulfate I, degradation product 3 → N-acetylneuraminate + keratan sulfate I, degradation product 4 | lysosome | - | HGNC_4122 and HGNC_4298 and HGNC_7758 and HGNC_9251 | -
S6TASE10ly: galactose-6-sulfate sulfatase, lysosomal | H2O + keratan sulfate I, degradation product 4 → H+ + keratan sulfate I, degradation product 5 + sulfate | lysosome | - | HGNC_4122 and HGNC_4298 and HGNC_7758 and HGNC_9251 | -
GALASE3ly: beta-galactosidase, lysosomal | 2 H2O + keratan sulfate I, degradation product 5 → 2 D-galactose + keratan sulfate I, degradation product 6 | lysosome | - | (HGNC_4122 and HGNC_4298 and HGNC_7758 and HGNC_9251) or (HGNC_4298 and HGNC_9251) | -
NACHEXA9ly: beta-N-acetylhexosaminidase A, lysosomal | 3 H2O + keratan sulfate I, degradation product 6 → 2 aldehydo-N-acetyl-D-glucosamine + H+ + keratan sulfate I, degradation product 8 + sulfate | lysosome | - | (HGNC_4878 and HGNC_4879) or HGNC_4878 | -
GALASE4ly: beta-galactosidase, lysosomal | H2O + keratan sulfate I, degradation product 8 → D-galactose + keratan sulfate I, degradation product 9 | lysosome | - | (HGNC_4122 and HGNC_4298 and HGNC_7758 and HGNC_9251) or (HGNC_4298 and HGNC_9251) | -
NACHEXA10ly: beta-N-acetylhexosaminidase A, lysosomal | 2 H2O + keratan sulfate I, degradation product 9 → aldehydo-N-acetyl-D-glucosamine + H+ + keratan sulfate I, degradation product 11 + sulfate | lysosome | - | (HGNC_4878 and HGNC_4879) or HGNC_4878 | -
GALASE5ly: beta-galactosidase, lysosomal | H2O + keratan sulfate I, degradation product 11 → D-galactose + keratan sulfate I, degradation product 12 | lysosome | - | (HGNC_4122 and HGNC_4298 and HGNC_7758 and HGNC_9251) or (HGNC_4298 and HGNC_9251) | -
NACHEXA11ly: beta-N-acetylhexosaminidase A, lysosomal | 2 H2O + keratan sulfate I, degradation product 12 → aldehydo-N-acetyl-D-glucosamine + H+ + keratan sulfate I, degradation product 14 + sulfate | lysosome | - | (HGNC_4878 and HGNC_4879) or HGNC_4878 | -
GALASE6ly: beta-galactosidase, lysosomal | H2O + keratan sulfate I, degradation product 14 → D-galactose + keratan sulfate I, degradation product 15 | lysosome | - | (HGNC_4122 and HGNC_4298 and HGNC_7758 and HGNC_9251) or (HGNC_4298 and HGNC_9251) | -
NACHEXA12ly: beta-N-acetylhexosaminidase A, lysosomal | 2 H2O + keratan sulfate I, degradation product 15 → aldehydo-N-acetyl-D-glucosamine + H+ + keratan sulfate I, degradation product 17 + sulfate | lysosome | - | (HGNC_4878 and HGNC_4879) or HGNC_4878 | -
GALASE7ly: beta-galactosidase, lysosomal | H2O + keratan sulfate I, degradation product 17 → D-galactose + keratan sulfate I, degradation product 18 | lysosome | - | (HGNC_4122 and HGNC_4298 and HGNC_7758 and HGNC_9251) or (HGNC_4298 and HGNC_9251) | -
NACHEXA13ly: beta-N-acetylhexosaminidase A, lysosomal | 2 H2O + keratan sulfate I, degradation product 18 → aldehydo-N-acetyl-D-glucosamine + H+ + keratan sulfate I, degradation product 20 + sulfate | lysosome | - | (HGNC_4878 and HGNC_4879) or HGNC_4878 | -
GALASE8ly: beta-galactosidase, lysosomal | H2O + keratan sulfate I, degradation product 20 → D-galactose + keratan sulfate I, degradation product 21 | lysosome | - | (HGNC_4122 and HGNC_4298 and HGNC_7758 and HGNC_9251) or (HGNC_4298 and HGNC_9251) | -
NACHEXA14ly: beta-N-acetylhexosaminidase A, lysosomal | 2 H2O + keratan sulfate I, degradation product 21 → aldehydo-N-acetyl-D-glucosamine + H+ + keratan sulfate I, degradation product 23 + sulfate | lysosome | - | (HGNC_4878 and HGNC_4879) or HGNC_4878 | -
GALASE9ly: beta-galactosidase, lysosomal | H2O + keratan sulfate I, degradation product 23 → D-galactose + keratan sulfate I, degradation product 24 | lysosome | - | (HGNC_4122 and HGNC_4298 and HGNC_7758 and HGNC_9251) or (HGNC_4298 and HGNC_9251) | -
NACHEXA15ly: beta-N-acetylhexosaminidase A, lysosomal | 2 H2O + keratan sulfate I, degradation product 24 → aldehydo-N-acetyl-D-glucosamine + H+ + keratan sulfate I, degradation product 26 + sulfate | lysosome | - | (HGNC_4878 and HGNC_4879) or HGNC_4878 | -
GALASE10ly: beta-galactosidase, lysosomal | H2O + keratan sulfate I, degradation product 26 → D-galactose + keratan sulfate I, degradation product 27 | lysosome | - | (HGNC_4122 and HGNC_4298 and HGNC_7758 and HGNC_9251) or (HGNC_4298 and HGNC_9251) | -
NACHEXA16ly: beta-N-acetylhexosaminidase A, lysosomal | 2 H2O + keratan sulfate I, degradation product 27 → aldehydo-N-acetyl-D-glucosamine + H+ + keratan sulfate I, degradation product 29 + sulfate | lysosome | - | (HGNC_4878 and HGNC_4879) or HGNC_4878 | -
GALASE11ly: beta-galactosidase, lysosomal | H2O + keratan sulfate I, degradation product 29 → D-galactose + keratan sulfate I, degradation product 30 | lysosome | - | (HGNC_4122 and HGNC_4298 and HGNC_7758 and HGNC_9251) or (HGNC_4298 and HGNC_9251) | -
NACHEXA17ly: beta-N-acetylhexosaminidase A, lysosomal | 2 H2O + keratan sulfate I, degradation product 30 → aldehydo-N-acetyl-D-glucosamine + H+ + keratan sulfate I, degradation product 32 + sulfate | lysosome | - | (HGNC_4878 and HGNC_4879) or HGNC_4878 | -
GALASE12ly: beta-galactosidase, lysosomal | H2O + keratan sulfate I, degradation product 32 → D-galactose + keratan sulfate I, degradation product 33 | lysosome | - | (HGNC_4122 and HGNC_4298 and HGNC_7758 and HGNC_9251) or (HGNC_4298 and HGNC_9251) | -
NACHEXA18ly: beta-N-acetylhexosaminidase A, lysosomal | 2 H2O + keratan sulfate I, degradation product 33 → aldehydo-N-acetyl-D-glucosamine + H+ + keratan sulfate I, degradation product 35 + sulfate | lysosome | - | (HGNC_4878 and HGNC_4879) or HGNC_4878 | -
GALASE13ly: beta-galactosidase, lysosomal | H2O + keratan sulfate I, degradation product 35 → D-galactose + keratan sulfate I, degradation product 36 | lysosome | - | (HGNC_4122 and HGNC_4298 and HGNC_7758 and HGNC_9251) or (HGNC_4298 and HGNC_9251) | -
NACHEXA19ly: beta-N-acetylhexosaminidase A, lysosomal | 2 H2O + keratan sulfate I, degradation product 36 → aldehydo-N-acetyl-D-glucosamine + H+ + keratan sulfate I, degradation product 38 + sulfate | lysosome | - | (HGNC_4878 and HGNC_4879) or HGNC_4878 | -
GALASE14ly: beta-galactosidase, lysosomal | H2O + keratan sulfate I, degradation product 38 → D-galactose + keratan sulfate I, degradation product 39 | lysosome | - | (HGNC_4122 and HGNC_4298 and HGNC_7758 and HGNC_9251) or (HGNC_4298 and HGNC_9251) | -
NACHEX21ly: beta-N-acetylhexosaminidase, lysosomal | H2O + keratan sulfate I, degradation product 39 → aldehydo-N-acetyl-D-glucosamine + keratan sulfate I, degradation product 40 | lysosome | - | (HGNC_4878 and HGNC_4879) or HGNC_4878 or HGNC_4879 | -
GALASE15ly: beta-galactosidase, lysosomal | H2O + keratan sulfate I, degradation product 40 → D-galactose + keratan sulfate I, degradation product 41 | lysosome | - | (HGNC_4122 and HGNC_4298 and HGNC_7758 and HGNC_9251) or (HGNC_4298 and HGNC_9251) | -
NACHEX22ly: beta-N-acetylhexosaminidase, lysosomal | H2O + keratan sulfate I, degradation product 41 → aldehydo-N-acetyl-D-glucosamine + (alpha-D-mannosyl)2-beta-D-mannosyl-N-acetylglucosamine | lysosome | - | (HGNC_4878 and HGNC_4879) or HGNC_4878 or HGNC_4879 | -
S6TASE21ly: N-acetylglucosamine-6-sulfatase, lysosomal | H2O + keratan sulfate I, degradation product 36 → H+ + keratan sulfate I, degradation product 37 + sulfate | lysosome | - | HGNC_4422 | -
NACHEX20ly: beta-N-acetylhexosaminidase, lysosomal | H2O + keratan sulfate I, degradation product 37 → aldehydo-N-acetyl-D-glucosamine + keratan sulfate I, degradation product 38 | lysosome | - | (HGNC_4878 and HGNC_4879) or HGNC_4878 or HGNC_4879 | -
S6TASE20ly: N-acetylglucosamine-6-sulfatase, lysosomal | H2O + keratan sulfate I, degradation product 33 → H+ + keratan sulfate I, degradation product 34 + sulfate | lysosome | - | HGNC_4422 | -
NACHEX19ly: beta-N-acetylhexosaminidase, lysosomal | H2O + keratan sulfate I, degradation product 34 → aldehydo-N-acetyl-D-glucosamine + keratan sulfate I, degradation product 35 | lysosome | - | (HGNC_4878 and HGNC_4879) or HGNC_4878 or HGNC_4879 | -
S6TASE19ly: N-acetylglucosamine-6-sulfatase, lysosomal | H2O + keratan sulfate I, degradation product 30 → H+ + keratan sulfate I, degradation product 31 + sulfate | lysosome | - | HGNC_4422 | -
NACHEX18ly: beta-N-acetylhexosaminidase, lysosomal | H2O + keratan sulfate I, degradation product 31 → aldehydo-N-acetyl-D-glucosamine + keratan sulfate I, degradation product 32 | lysosome | - | (HGNC_4878 and HGNC_4879) or HGNC_4878 or HGNC_4879 | -
S6TASE18ly: N-acetylglucosamine-6-sulfatase, lysosomal | H2O + keratan sulfate I, degradation product 27 → H+ + keratan sulfate I, degradation product 28 + sulfate | lysosome | - | HGNC_4422 | -
NACHEX17ly: beta-N-acetylhexosaminidase, lysosomal | H2O + keratan sulfate I, degradation product 28 → aldehydo-N-acetyl-D-glucosamine + keratan sulfate I, degradation product 29 | lysosome | - | (HGNC_4878 and HGNC_4879) or HGNC_4878 or HGNC_4879 | -
S6TASE17ly: N-acetylglucosamine-6-sulfatase, lysosomal | H2O + keratan sulfate I, degradation product 24 → H+ + keratan sulfate I, degradation product 25 + sulfate | lysosome | - | HGNC_4422 | -
NACHEX16ly: beta-N-acetylhexosaminidase, lysosomal | H2O + keratan sulfate I, degradation product 25 → aldehydo-N-acetyl-D-glucosamine + keratan sulfate I, degradation product 26 | lysosome | - | (HGNC_4878 and HGNC_4879) or HGNC_4878 or HGNC_4879 | -
S6TASE16ly: N-acetylglucosamine-6-sulfatase, lysosomal | H2O + keratan sulfate I, degradation product 21 → H+ + keratan sulfate I, degradation product 22 + sulfate | lysosome | - | HGNC_4422 | -
NACHEX15ly: beta-N-acetylhexosaminidase, lysosomal | H2O + keratan sulfate I, degradation product 22 → aldehydo-N-acetyl-D-glucosamine + keratan sulfate I, degradation product 23 | lysosome | - | (HGNC_4878 and HGNC_4879) or HGNC_4878 or HGNC_4879 | -
S6TASE15ly: N-acetylglucosamine-6-sulfatase, lysosomal | H2O + keratan sulfate I, degradation product 18 → H+ + keratan sulfate I, degradation product 19 + sulfate | lysosome | - | HGNC_4422 | -
NACHEX14ly: beta-N-acetylhexosaminidase, lysosomal | H2O + keratan sulfate I, degradation product 19 → aldehydo-N-acetyl-D-glucosamine + keratan sulfate I, degradation product 20 | lysosome | - | (HGNC_4878 and HGNC_4879) or HGNC_4878 or HGNC_4879 | -
S6TASE14ly: N-acetylglucosamine-6-sulfatase, lysosomal | H2O + keratan sulfate I, degradation product 15 → H+ + keratan sulfate I, degradation product 16 + sulfate | lysosome | - | HGNC_4422 | -
NACHEX13ly: beta-N-acetylhexosaminidase, lysosomal | H2O + keratan sulfate I, degradation product 16 → aldehydo-N-acetyl-D-glucosamine + keratan sulfate I, degradation product 17 | lysosome | - | (HGNC_4878 and HGNC_4879) or HGNC_4878 or HGNC_4879 | -
S6TASE13ly: N-acetylglucosamine-6-sulfatase, lysosomal | H2O + keratan sulfate I, degradation product 12 → H+ + keratan sulfate I, degradation product 13 + sulfate | lysosome | - | HGNC_4422 | -
NACHEX12ly: beta-N-acetylhexosaminidase, lysosomal | H2O + keratan sulfate I, degradation product 13 → aldehydo-N-acetyl-D-glucosamine + keratan sulfate I, degradation product 14 | lysosome | - | (HGNC_4878 and HGNC_4879) or HGNC_4878 or HGNC_4879 | -
S6TASE12ly: N-acetylglucosamine-6-sulfatase, lysosomal | H2O + keratan sulfate I, degradation product 9 → H+ + keratan sulfate I, degradation product 10 + sulfate | lysosome | - | HGNC_4422 | -
NACHEX11ly: beta-N-acetylhexosaminidase, lysosomal | H2O + keratan sulfate I, degradation product 10 → aldehydo-N-acetyl-D-glucosamine + keratan sulfate I, degradation product 11 | lysosome | - | (HGNC_4878 and HGNC_4879) or HGNC_4878 or HGNC_4879 | -
S6TASE11ly: N-acetylglucosamine-6-sulfatase, lysosomal | H2O + keratan sulfate I, degradation product 6 → H+ + keratan sulfate I, degradation product 7 + sulfate | lysosome | - | HGNC_4422 | -
NACHEX10ly: beta-N-acetylhexosaminidase, lysosomal | 2 H2O + keratan sulfate I, degradation product 7 → 2 aldehydo-N-acetyl-D-glucosamine + keratan sulfate I, degradation product 8 | lysosome | - | (HGNC_4878 and HGNC_4879) or HGNC_4878 or HGNC_4879 | -
SIAASE3ly: sialidase, lysosomal | H2O + keratan sulfate II (core 2-linked) → N-acetylneuraminate + keratan sulfate II (core 2-linked), degradation product 1 | lysosome | - | HGNC_4122 and HGNC_4298 and HGNC_7758 and HGNC_9251 | -
S6TASE22ly: galactose-6-sulfate sulfatase, lysosomal | H2O + keratan sulfate II (core 2-linked), degradation product 1 → H+ + keratan sulfate II (core 2-linked), degradation product 2 + sulfate | lysosome | - | HGNC_4122 and HGNC_4298 and HGNC_7758 and HGNC_9251 | -
GALASE16ly: beta-galactosidase, lysosomal | 2 H2O + keratan sulfate II (core 2-linked), degradation product 2 → 2 D-galactose + keratan sulfate II (core 2-linked), degradation product 3 | lysosome | - | (HGNC_4122 and HGNC_4298 and HGNC_7758 and HGNC_9251) or (HGNC_4298 and HGNC_9251) | -
NACHEXA20ly: beta-N-acetylhexosaminidase A, lysosomal | 2 H2O + keratan sulfate II (core 2-linked), degradation product 3 → aldehydo-N-acetyl-D-glucosamine + H+ + keratan sulfate II (core 2-linked), degradation product 5 + sulfate | lysosome | - | (HGNC_4878 and HGNC_4879) or HGNC_4878 | -
GALASE17ly: beta-galactosidase, lysosomal | H2O + keratan sulfate II (core 2-linked), degradation product 5 → D-galactose + keratan sulfate II (core 2-linked), degradation product 6 | lysosome | - | (HGNC_4122 and HGNC_4298 and HGNC_7758 and HGNC_9251) or (HGNC_4298 and HGNC_9251) | -
NACHEXA21ly: beta-N-acetylhexosaminidase A, lysosomal | 2 H2O + keratan sulfate II (core 2-linked), degradation product 6 → aldehydo-N-acetyl-D-glucosamine + H+ + keratan sulfate II (core 2-linked), degradation product 8 + sulfate | lysosome | - | (HGNC_4878 and HGNC_4879) or HGNC_4878 | -
GALASE18ly: beta-galactosidase, lysosomal | H2O + keratan sulfate II (core 2-linked), degradation product 8 → D-galactose + keratan sulfate II (core 2-linked), degradation product 9 | lysosome | - | (HGNC_4122 and HGNC_4298 and HGNC_7758 and HGNC_9251) or (HGNC_4298 and HGNC_9251) | -
NACHEX25ly: beta-N-acetylhexosaminidase, lysosomal | H2O + keratan sulfate II (core 2-linked), degradation product 9 → aldehydo-N-acetyl-D-glucosamine + F1alpha | lysosome | - | (HGNC_4878 and HGNC_4879) or HGNC_4878 or HGNC_4879 | -
GALASE19ly: beta-galactosidase, lysosomal | F1alpha + H2O → Core 6 + D-galactose | lysosome | - | (HGNC_4122 and HGNC_4298 and HGNC_7758 and HGNC_9251) or (HGNC_4298 and HGNC_9251) | -
NAGLCAly: N-acetylglucosaminidase, lysosomal | Core 6 + H2O → Tn antigen + aldehydo-N-acetyl-D-glucosamine | lysosome | - | - | -
NAGA2ly: N-acetylgalactosaminidase, alpha- | 0.2 Tn antigen + H+ + UDP(3-) → protein-linked serine or threonine residue (O-glycosylation site) + UDP-N-acetyl-D-galactosamine(2-) | lysosome | - | HGNC_7631 | -
S6TASE24ly: N-acetylglucosamine-6-sulfatase, lysosomal | H2O + keratan sulfate II (core 2-linked), degradation product 6 → H+ + keratan sulfate II (core 2-linked), degradation product 7 + sulfate | lysosome | - | HGNC_4422 | -
NACHEX24ly: beta-N-acetylhexosaminidase, lysosomal | H2O + keratan sulfate II (core 2-linked), degradation product 7 → aldehydo-N-acetyl-D-glucosamine + keratan sulfate II (core 2-linked), degradation product 8 | lysosome | - | (HGNC_4878 and HGNC_4879) or HGNC_4878 or HGNC_4879 | -
S6TASE23ly: N-acetylglucosamine-6-sulfatase, lysosomal | H2O + keratan sulfate II (core 2-linked), degradation product 3 → H+ + keratan sulfate II (core 2-linked), degradation product 4 + sulfate | lysosome | - | HGNC_4422 | -
NACHEX23ly: beta-N-acetylhexosaminidase, lysosomal | H2O + keratan sulfate II (core 2-linked), degradation product 4 → aldehydo-N-acetyl-D-glucosamine + keratan sulfate II (core 2-linked), degradation product 5 | lysosome | - | (HGNC_4878 and HGNC_4879) or HGNC_4878 or HGNC_4879 | -
SIAASE4ly: sialidase, lysosomal | H2O + keratan sulfate II (core 4-linked) → N-acetylneuraminate + keratan sulfate II (core 4-linked), degradation product 1 | lysosome | - | HGNC_4122 and HGNC_4298 and HGNC_7758 and HGNC_9251 | -
S6TASE25ly: galactose-6-sulfate sulfatase, lysosomal | H2O + keratan sulfate II (core 4-linked), degradation product 1 → H+ + keratan sulfate II (core 4-linked), degradation product 2 + sulfate | lysosome | - | HGNC_4122 and HGNC_4298 and HGNC_7758 and HGNC_9251 | -
GALASE20ly: beta-galactosidase, lysosomal | 2 H2O + keratan sulfate II (core 4-linked), degradation product 2 → 2 D-galactose + keratan sulfate II (core 4-linked), degradation product 3 | lysosome | - | (HGNC_4122 and HGNC_4298 and HGNC_7758 and HGNC_9251) or (HGNC_4298 and HGNC_9251) | -
NACHEXA22ly: beta-N-acetylhexosaminidase A, lysosomal | 3 H2O + keratan sulfate II (core 4-linked), degradation product 3 → 2 aldehydo-N-acetyl-D-glucosamine + H+ + keratan sulfate II (core 2-linked), degradation product 5 + sulfate | lysosome | - | (HGNC_4878 and HGNC_4879) or HGNC_4878 | -
S6TASE26ly: N-acetylglucosamine-6-sulfatase, lysosomal | H2O + keratan sulfate II (core 4-linked), degradation product 3 → H+ + keratan sulfate II (core 4-linked), degradation product 4 + sulfate | lysosome | - | HGNC_4422 | -
NACHEX26ly: beta-N-acetylhexosaminidase, lysosomal | 2 H2O + keratan sulfate II (core 4-linked), degradation product 4 → 2 aldehydo-N-acetyl-D-glucosamine + keratan sulfate II (core 2-linked), degradation product 5 | lysosome | - | (HGNC_4878 and HGNC_4879) or HGNC_4878 or HGNC_4879 | -

Genes: HGNC_4006, HGNC_4122, HGNC_4298, HGNC_7758, HGNC_9251, HGNC_318, HGNC_4878, HGNC_4879, HGNC_7631, HGNC_4422